# Cardiolipin Biosynthesis CL(20:5(5Z,8Z,11Z,14Z,17Z)/14:0/18:1(9Z)/16:0) (SMP0672827)

Organism: Rattus norvegicus
Category: Metabolite Pathway / Metabolic
Propagated by homology from SMP0229407

## Summary
Cardiolipin (CL) is an important component of the inner mitochondrial membrane where it constitutes about 20% of the total lipid composition. It is essential for the optimal function of numerous enzymes that are involved in mitochondrial energy metabolism (Wikipedia). Cardiolipin biosynthesis occurs mainly in the mitochondria, but there also exists an alternative synthesis route for CDP-diacylglycerol that takes place in the endoplasmic reticulum. This second route may supplement this pathway. All membrane-localized enzymes are coloured dark green in the image. First, dihydroxyacetone phosphate (or glycerone phosphate) from glycolysis is used by the cytosolic enzyme glycerol-3-phosphate dehydrogenase [NAD(+)] to synthesize sn-glycerol 3-phosphate. Second, the mitochondrial outer membrane enzyme glycerol-3-phosphate acyltransferase esterifies an acyl-group to the sn-1 position of sn-glycerol 3-phosphate to form 1-acyl-sn-glycerol 3-phosphate (lysophosphatidic acid or LPA). Third, the enzyme 1-acyl-sn-glycerol-3-phosphate acyltransferase converts LPA into phosphatidic acid (PA or 1,2-diacyl-sn-glycerol 3-phosphate) by esterifying an acyl-group to the sn-2 position of the glycerol backbone. PA is then transferred to the inner mitochondrial membrane to continue cardiolipin synthesis. Fourth, magnesium-dependent phosphatidate cytidylyltransferase catalyzes the conversion of PA into CDP-diacylglycerol. Fifth, CDP-diacylglycerol--glycerol-3-phosphate 3-phosphatidyltransferase synthesizes phosphatidylglycerophosphate (PGP). Sixth, phosphatidylglycerophosphatase and protein-tyrosine phosphatase dephosphorylates PGP to form phosphatidylglycerol (PG). Last, cardiolipin synthase catalyzes the synthesis of cardiolipin by transferring a phosphatidyl group from a second CDP-diacylglycerol to PG. It requires a divalent metal cation cofactor.

## References
PMID 15057822, PMID 22673903, PMID 15489334, PMID 15632090